One subsystem of KBase model GCF_000397205.1, a genome-scale metabolic model of Pseudomonas protegens CHA0: 7 reactions and 6 genes.
The model file names no subsystems; reactions are grouped by the subsystem or pathway that their identifiers have in BiGG, VMH, KEGG or MetaCyc, so a group may be only a fragment of its pathway.

- NADP + 5-Methyltetrahydrofolate ⇌ NADPH + H+ + 5-10-Methylenetetrahydrofolate in the cytosol. 5-methyltetrahydrofolate:NADP+ oxidoreductase (EC 1.5.1.20), encoded by PFLCHA0_RS28690.
- NADP + 5-10-Methylenetetrahydrofolate ⇌ NADPH + 5-10-Methenyltetrahydrofolate in the cytosol. 5,10-methylenetetrahydrofolate:NADP+ oxidoreductase (EC 1.5.1.5), encoded by PFLCHA0_RS20275.
- H2O + 5-10-Methenyltetrahydrofolate ⇌ H+ + 10-Formyltetrahydrofolate in the cytosol. 5,10-Methenyltetrahydrofolate 5-hydrolase(decyclizing) (EC 3.5.4.9), encoded by PFLCHA0_RS20275.
- NAD + 5-Methyltetrahydrofolate ⇌ NADH + H+ + 5-10-Methylenetetrahydrofolate in the cytosol. 5-methyltetrahydrofolate:NAD+ oxidoreductase (EC 1.5.1.20), encoded by PFLCHA0_RS28690.
- ATP + 5-Formyltetrahydrofolate → ADP + Phosphate + 5-10-Methenyltetrahydrofolate in the cytosol. 5-Formyltetrahydrofolate cyclo-ligase (ADP-forming) (EC 6.3.3.2), encoded by PFLCHA0_RS29560.
- NADP + Tetrahydrofolate ⇌ NADPH + H+ + Dihydrofolate in the cytosol. 5,6,7,8-Tetrahydrofolate:NADP+ oxidoreductase (EC 1.5.1.3), encoded by PFLCHA0_RS04835 or (PFLCHA0_RS18305 and PFLCHA0_RS29110).
- NADP + Dihydrofolate ⇌ NADPH + H+ + Folate in the cytosol. Dihydrofolate:NADP+ oxidoreductase (EC 1.5.1.3), encoded by PFLCHA0_RS04835 or (PFLCHA0_RS18305 and PFLCHA0_RS29110).

Genes: PFLCHA0_RS28690, PFLCHA0_RS20275, PFLCHA0_RS29560, PFLCHA0_RS04835, PFLCHA0_RS18305, PFLCHA0_RS29110

Subsystem: One carbon pool by folate